A KEGG organism pathway
Organism: Desulfitobacterium dehalogenans (Prokaryotes > Bacteria > Clostridia > Desulfitobacterium)
The steps and any description are KEGG's general ones. This genome's genes are matched to them by orthology.

[Reaction sequence 1 (genes listed for only part of it)]
1. Nitrate => Nitrite. Nitrite + Acceptor + H2O <=> Nitrate + Reduced acceptor (R00798, EC 1.7.99.-). Catalysed by nitrate reductase (cytochrome): Desde_1221.
Alternative to step 1: Nitrate => Nitrite. 2 Ferrocytochrome + Nitrate <=> 2 Ferricytochrome + Nitrite + H2O (R03071, EC 1.9.6.1). Catalysed by nitrate reductase (cytochrome): Desde_1221.
2. Nitrite => Nitric oxide. Reaction R00783 or R00785. No gene is listed for this step.
3. Nitric oxide => Nitrous oxide. 2 Nitric oxide + 2 Ferrocytochrome c + 2 H+ <=> Nitrous oxide + 2 Ferricytochrome c + H2O (R00294, EC 1.7.2.5). Catalysed by nitric oxide reductase subunit C: Desde_1788; nitric oxide reductase subunit B: Desde_1787.
4. Nitrous oxide => Nitrogen. Nitrogen + 2 Ferricytochrome c + H2O <=> Nitrous oxide + 2 Ferrocytochrome c + 2 H+ (R02804, EC 1.7.2.4). Catalysed by nitrous-oxide reductase: Desde_0186.

[Further reactions]
Nitrogen => Ammonia. 16 ATP + Nitrogen + 8 Reduced ferredoxin + 8 H+ + 16 H2O <=> 16 Orthophosphate + 16 ADP + 8 Oxidized ferredoxin + 2 Ammonia + Hydrogen (R05185, EC 1.18.6.1). Catalysed by nitrogenase iron protein NifH: Desde_1428.
Nitrite => Ammonia. Ammonia + 2 H2O + 6 Ferricytochrome c <=> Nitrite + 6 Ferrocytochrome c + 6 H+ (R05712, EC 1.7.2.2). Catalysed by nitrite reductase (cytochrome c-552): Desde_3046, Desde_3613; cytochrome c nitrite reductase small subunit: Desde_3045, Desde_3614.

The pathway described above: Nitrogen cycle - Desulfitobacterium dehalogenans
KEGG pathway ddh01310
Class: Pathway map
